One subsystem of AGORA2 Lactobacillus amylovorus GRL 1112, a genome-scale metabolic model of Lactobacillus amylovorus GRL 1112, version 2.01: 4 reactions and 3 genes.
Reactions are grouped by the subsystem they have in other AGORA2 strains.

1. Chloramphenicol Microbiota nitroreduction
   Chloramphenicol + H+ + NADPH <=> H2O + NADP+ + Nitrosochloramphenicol  (cytoplasm)
   Genes: 695560.3.1067.peg or 695560.3.630.peg

2. Clonazepam Microbiota nitroreduction
   Clonazepam + 3 H+ + 3 NADPH <=> 7-Aminoclonazepam + 2 H2O + 3 NADP+  (cytoplasm)
   Genes: 695560.3.1067.peg or 695560.3.630.peg

3. B-Galactosidase (Lactulose), Extracellular
   H2O + Lactulose => D-Fructose + D-Galactose  (extracellular)
   Genes: 695560.3.1646_10.peg

4. Nitrazepam Microbiota nitroreduction
   3 H+ + 3 NADPH + Nitrazepam, Benzalin, Neozepam <=> 7-Amino Nitrozepam + 2 H2O + 3 NADP+  (cytoplasm)
   Genes: 695560.3.1067.peg or 695560.3.630.peg

Genes: 695560.3.1067.peg, 695560.3.630.peg, 695560.3.1646_10.peg

Subsystem: Drug metabolism